Exchange and demand reactions in an organism or community that the file does not name
Subsystem of SRR9220670.asm1 (Gibbons-Lab/2021_microbiome_course_data), a genome-scale metabolic model of an organism or community that the file does not name. It holds 230 reactions.

Boundary reactions, cytosol, leaves the system: 2-Octaprenyl-6-hydroxyphenol; 4-Hydroxy-benzyl alcohol; Siroheme.

Boundary reactions, extracellular space, both ways: (R)-Propane-1,2-diol; (S)-Propane-1,2-diol; 1,5-Diaminopentane; 2,3-diaminopropionate; 2-Aminoethylphosphonate; 2-Dehydro-3-deoxy-D-gluconate; 2 Hydroxymethyl phenol; N 2 methyl 3 5 dinitrophenyl 4 methyl 3 5 dinitroaniline; 2 methylpropanoic acid; 2-Oxobutanoate; 2-Phosphoglycolate; N N bis 3 5 dinitrotolyl amine; 3-Methylbutanoic acid; 3 methylbutanoic acid; 4-Aminobutanoate; 4-Amino-5-hydroxymethyl-2-methylpyrimidine; Trans 4 Hydroxy L proline; 4 Oxopentanoate; 5-Dehydro-D-gluconate; 5'-deoxyribose; 5-Methylthio-5-deoxy-D-ribulose 1-phosphate; L-alanine-D-glutamate-meso-2,6-diaminoheptanedioate-D-alanine; L-alanine-L-glutamate; L-Cysteate; 3 Hydroxy 4Z decenic acid; 4-aminobenzoate-glutamate; L Arabinitol; Acetoacetate; Acetaldehyde; N-Acetyl-D-glucosamine; N-Acetyl-D-mannosamine; R Acetoin; Acetamide; Adenine; Agmatine; Ala L asp L; Ala L glu L; Ala-L-Thr-L; L-Alanine; Ala-Gln; Ala-His; Ala-Leu; D-Alanyl-D-alanine; L-alanylglycine; D-Allose; D Arabinose; L-Arabinose; Arbutin; L-Arginine; L-Ascorbate; L-Asparagine; L-Aspartate; Biotin; Benzoate; Calcium; L-Carnosine; Cellobiose; Cys Gly; Choline; Choline sulfate; N,N'-diacetylchitobiose; Citrate; Chloride; CO2; Carbon monoxide; Co2+; Creatine cytosol; L-Carnitine; Cytosine; Copper; L-Cysteine; Cytidine; 2,3-dihydroxybenzoate; Diacetylchitobiose; Dextrin; 4,5-dihydroxy-2,3-pentanedione; Dimethyl sulfide; Dimethyl sulfoxide; Deoxyribose; Enterochelin; Fe2+; Iron (Fe3+); Fe(III)dicitrate; Ferrypyoverdine P putida KT2440 specific; Fe-enterobactin; Folate; Formate; D-Fructose; Beta D-Galactose; D-Galactose; D-Galactonate; Galactitol; D-Glucosamine; D-Glucose; Alpha D-glucose; D-Glucuronate; L-Glutamine; L-Glutamate; Gly asn L; Gly asp L; Gly-Cys; Glycine; Gly-Gln; Gly glu L; Gly-Leu; Gly-Met; Gly-Phe; Gly pro L C7H12N2O3; Gly-Tyr; D-Glyceraldehyde; Glycine betaine; Glycerol 3-phosphate; Glycerol; Glycolate; Glycylglycine; Glycine-glycine-glutamine tripeptide; Reduced glutathione; Guanine; Hydrogen; H2O; Hydrogen sulfide; H+; Bicarbonate; Hexanesulfonate; L-Histidine; Hydroquinone; Hypoxanthine; Isobutanol; Indole 3 acetaldehyde; L-Isoleucine; Indole 3 acetate; Myo-Inositol; Iron bound extracellular staphyloferrin A; Iron bound extracellular staphyloferrin B; Potassium; D-Lactate; L-Lactate; Lactose; L-Leucine; L-Lysine; Lysine-glutamine-glycine tripeptide; Alpha Methyl D glucoside; Maltose; Maltoheptaose; Maltohexaose; Maltotriose; D-Mannose; 2(alpha-D-Mannosyl)-D-glycerate; Beta Methylglucoside; Melibiose.

Boundary reactions, extracellular space, both ways: Methanol; Met L ala L C8H16N2O3S; D-Methionine; L-Methionine; L methionine R oxide; L Methionine S oxide; L-methionine-R-sulfoxide; L-Methionine Sulfoxide; Magnesium; Manganese; D-Mannitol; Molybdate; Methanesulfonate; Ammonium; Nitrite; Nitrate; O2; Octadecenoate (n-C18:1); Ornithine; Phenylacetaldehyde; Phenylethyl alcohol; Phenethylamine; L-Phenylalanine; Protoheme; Phosphate; Propanoyl phosphate; Diphosphate; L-Proline; L-Prolinylglycine; Proline-histidine-glutamine tripeptide; Putrescine; Pyoverdine P putida specific; Pyruvate; Raffinose; D-Ribose; Riboflavin C17H20N4O6; L-Rhamnose; Sulfur; Salmochelin-S4; Salmochelin-S4-Fe-III; Salicin; D-Sorbitol; Selenate; D-Serine; L-Serine; Serine-glutamine-glycine tripeptide; Selenite; Sulfate; Spermidine; Starch; Staphyloferrin A; Staphyloferrin B; Succinate; Sucrose; D-Tagatose; Taurine; Tetrathionate; Tagatose; Thiamin; L-Threonine; Thymine; Trimethylamine; Trimethylamine N-oxide; 2 4 6 Trinitrotoluene; Trehalose; L-Tryptophan; Thiosulfate; L-Tyrosine; Undecaprenyl diphosphate; Undecaprenyl phosphate; Uracil; Urate; Urea; L-Valine; Xanthine; D-Xylose; Zinc.